Cardiolipin Biosynthesis CL(15:0/16:0/i-21:0/i-24:0) (SMP0204905)

Organism: Homo sapiens
Category: Metabolic

Summary
Cardiolipin (CL) is an important component of the inner mitochondrial membrane where it constitutes about 20% of the total lipid composition. It is essential for the optimal function of numerous enzymes that are involved in mitochondrial energy metabolism (Wikipedia). Cardiolipin biosynthesis occurs mainly in the mitochondria, but there also exists an alternative synthesis route for CDP-diacylglycerol that takes place in the endoplasmic reticulum. This second route may supplement this pathway. All membrane-localized enzymes are coloured dark green in the image. First, dihydroxyacetone phosphate (or glycerone phosphate) from glycolysis is used by the cytosolic enzyme glycerol-3-phosphate dehydrogenase [NAD(+)] to synthesize sn-glycerol 3-phosphate. Second, the mitochondrial outer membrane enzyme glycerol-3-phosphate acyltransferase esterifies an acyl-group to the sn-1 position of sn-glycerol 3-phosphate to form 1-acyl-sn-glycerol 3-phosphate (lysophosphatidic acid or LPA). Third, the enzyme 1-acyl-sn-glycerol-3-phosphate acyltransferase converts LPA into phosphatidic acid (PA or 1,2-diacyl-sn-glycerol 3-phosphate) by esterifying an acyl-group to the sn-2 position of the glycerol backbone. PA is then transferred to the inner mitochondrial membrane to continue cardiolipin synthesis. Fourth, magnesium-dependent phosphatidate cytidylyltransferase catalyzes the conversion of PA into CDP-diacylglycerol. Fifth, CDP-diacylglycerol--glycerol-3-phosphate 3-phosphatidyltransferase synthesizes phosphatidylglycerophosphate (PGP). Sixth, phosphatidylglycerophosphatase and protein-tyrosine phosphatase dephosphorylates PGP to form phosphatidylglycerol (PG). Last, cardiolipin synthase catalyzes the synthesis of cardiolipin by transferring a phosphatidyl group from a second CDP-diacylglycerol to PG. It requires a divalent metal cation cofactor.

Proteins
Glycerol-3-phosphate dehydrogenase [NAD(+)], cytoplasmic (GPD1, P21695); 1-Acyl-sn-glycerol-3-phosphate acyltransferase epsilon (AGPAT5, Q9NUQ2); Phosphatidate cytidylyltransferase 2 (CDS2, O95674); CDP-diacylglycerol--glycerol-3-phosphate 3-phosphatidyltransferase, mitochondrial (PGS1, Q32NB8); Phosphatidylglycerophosphatase and protein-tyrosine phosphatase 1 (PTPMT1, Q8WUK0); Cardiolipin synthase (CRLS1, Q9UJA2); Glycerol-3-phosphate acyltransferase

Genes in the diagram
GPAM

Metabolites
CDP-DG(15:0/16:0); CDP-DG(i-21:0/i-24:0); Coenzyme A; Cytidine monophosphate; Cytidine triphosphate; Dihydroxyacetone phosphate; Glycerol 3-phosphate; Hydrogen Ion; LysoPA(15:0/0:0); NAD; NADH; PA(15:0/16:0); Pentadecanoyl-CoA; PG(16:0/16:0); PGP(15:0/16:0); Phosphate; Pyrophosphate; Water

Reactions among these elements
1. Dihydroxyacetone phosphate + NADH => Glycerol 3-phosphate + NAD; catalyst: Glycerol-3-phosphate dehydrogenase [NAD(+)], cytoplasmic (GPD1)
2. CDP-DG(15:0/16:0) + Glycerol 3-phosphate => PGP(15:0/16:0) + Cytidine monophosphate; catalyst: CDP-diacylglycerol--glycerol-3-phosphate 3-phosphatidyltransferase, mitochondrial
3. Pentadecanoyl-CoA + Glycerol 3-phosphate => Coenzyme A + LysoPA(15:0/0:0); catalyst: Glycerol-3-phosphate acyltransferase (GPAM), glycerol-3-phosphate acyltransferase

References
PMID 16678169, PMID 21173190, PMID 22409430, PMID 16460752, PMID 24549054, PMID 7772607, PMID 14702039, PMID 17974005